One subsystem of C_reinhardtii_iCre1355_auto (ankueken/network_reduction_by_balanced_complexes), a genome-scale metabolic model of an organism or community that the file does not name: 7 reactions.
The model file names no subsystems; reactions are grouped by the subsystem or pathway that their identifiers have in BiGG, VMH, KEGG or MetaCyc, so a group may be only a fragment of its pathway.

1. Guanine deaminase, EC 3.5.4.3
   Guanine + 2 H+ + H2O → Ammonium + Xanthine  (cytosol)

2. Inosine hydrolase, EC 3.2.2.1, 3.2.2.2, 3.2.2.8
   H2O + Inosine → Hypoxanthine + D-Ribose  (cytosol)

3. CDP phosphohydrolase, EC 3.6.1.5, 3.6.1.6
   CDP C9H12N3O11P2 + H2O → CMP C9H12N3O8P + H+ + Phosphate  (cytosol)

4. Thymidine kinase (ATP:thymidine), EC 2.7.1.145, 2.7.1.21
   ATP C10H12N5O13P3 + Thymidine C10H14N2O5 → ADP C10H12N5O10P2 + DTMP C10H13N2O8P + H+  (cytosol)

5. UMP kinase, EC 2.7.4.14, 2.7.4.22, 2.7.4.4
   ATP C10H12N5O13P3 + UMP C9H11N2O9P → ADP C10H12N5O10P2 + UDP C9H11N2O12P2  (cytosol)

6. Deoxyuridine kinase (ATP:Deoxyuridine), EC 2.7.1.145, 2.7.1.21
   ATP C10H12N5O13P3 + Deoxyuridine → ADP C10H12N5O10P2 + DUMP C9H11N2O8P + H+  (cytosol)

7. 5'-nucleotidase (dUMP), EC 3.1.3.5, 3.1.3.89
   DUMP C9H11N2O8P + H2O → Deoxyuridine + Phosphate  (cytosol)

Subsystem: Nucleotide Salvage Pathway